A KEGG organism pathway
Organism: Lysinibacillus sp. BS3 (Prokaryotes > Bacteria > Bacilli > Lysinibacillus)
Derived from the reference map by orthology, which does not show that the pathway is active here.
Only part of this genome's gene assignments is listed here.

## Reactions
- (R)-Methylmalonyl-CoA <=> Succinyl-CoA (R00833, EC 5.4.99.2). Catalysed by methylmalonyl-CoA mutase: scpA (AAJG31_22870).
- (2S,3R)-3-Hydroxybutane-1,2,3-tricarboxylate <=> Succinate. (2S,3R)-3-Hydroxybutane-1,2,3-tricarboxylate <=> Pyruvate + Succinate (R00409, EC 4.1.3.30). Catalysed by isocitrate/methylisocitrate lyase: aceA (AAJG31_12835).
- Propanoyl phosphate <=> Propanoyl-CoA. Propanoyl-CoA + Orthophosphate <=> Propanoyl phosphate + CoA (R00921, EC 2.3.1.8). Catalysed by putative phosphotransacetylase: AAJG31_04495.
- Enzyme N6-(dihydrolipoyl)lysine => Enzyme N6-(lipoyl)lysine. Enzyme N6-(dihydrolipoyl)lysine + NAD+ <=> Enzyme N6-(lipoyl)lysine + NADH + H+ (R07618, EC 1.8.1.4). Catalysed by dihydrolipoyl dehydrogenase: lpdA (AAJG31_09315).
- Succinate <=> Succinyl-CoA. ATP + Succinate + CoA <=> ADP + Orthophosphate + Succinyl-CoA (R00405, EC 6.2.1.5). Catalysed by succinyl-CoA synthetase alpha subunit: sucD (AAJG31_08505); succinyl-CoA synthetase beta subunit: sucC (AAJG31_08510).

The pathway described above: Propanoate metabolism - Lysinibacillus sp. BS3
KEGG pathway lyi00640
Class: Metabolism > Carbohydrate metabolism
